Organism: Klebsiella pneumoniae subsp. pneumoniae NTUH-K2044
Category: Metabolite Pathway / Metabolic
Propagated by homology from SMP0653518

Summary:
The metabolism of 1-Acyl-sn-glycero-3-phosphoethanolamine compounds represents a tightly coordinated sequence of biosynthetic and degradative processes that connect lipid metabolism with central carbon pathways such as glycolysis. The pathway typically begins with the formation of glycerol 3-phosphate, generated through the NADPH-dependent reduction of dihydroxyacetone phosphate (DHAP) by glycerol-3-phosphate dehydrogenase, linking the lipid pathway to glycolytic intermediates. This glycerol 3-phosphate then serves as a foundational scaffold for phospholipid biosynthesis. In the first acylation step, glycerol-3-phosphate acyltransferase transfers an acyl group from a corresponding acyl-CoA (such as lauroyl-, myristoyl-, or palmitoyl-CoA) to the sn-1 position, producing a lysophosphatidic acid (LysoPA) species. A second acyl chain, typically unsaturated, is added at the sn-2 position by 1-acylglycerol-3-phosphate O-acyltransferase, forming a fully acylated phosphatidic acid (PA). This PA is then activated by CDP-diglyceride synthetase using cytidine triphosphate (CTP) to yield CDP-diacylglycerol (CDP-DG), a key intermediate in the biosynthesis of phospholipids. Through the action of phosphatidylserine synthase, L-serine is incorporated to form phosphatidylserine (PS), which is subsequently decarboxylated by phosphatidylserine decarboxylase to produce phosphatidylethanolamine (PE). This PE can then undergo N-acylation of its ethanolamine headgroup, catalyzed by phospholipase A1, which transfers an additional acyl group (often saturated) from an acyl-CoA to form 1-Acyl-sn-glycero-3-phosphoethanolamine (N-acyl-PE). At this point, the N-acyl-PE molecule may function as a membrane-associated signaling or structural lipid. However, it can also be routed back into central metabolism. Glycerophosphoryl diester phosphodiesterase hydrolyzes the compound to yield 1-acyl-sn-glycerol 3-phosphate, ethanolamine, and a proton. The liberated ethanolamine is further catabolized by ethanolamine ammonia-lyase, which converts it into acetaldehyde and ammonia. Acetaldehyde is then oxidized by acetaldehyde dehydrogenase in the presence of NAD⁺ and Coenzyme A to form acetyl-CoA, a core metabolic intermediate that feeds directly into the TCA cycle or glycolysis via the acetyl-CoA.

Pathway: 2-Acyl-sn-glycero-3-phosphoethanolamine (N-C16:0) metabolism (SMP0710690)